Terpenoid backbone biosynthesis in Helicobacter pylori HP250AFiii
Subsystem of AGORA2 Helicobacter pylori HP250AFiii, a genome-scale metabolic model of Helicobacter pylori HP250AFiii, version 2.01. It holds 14 reactions and 10 genes.
Reactions are grouped by the subsystem they have in other AGORA2 strains.

1. 1-deoxy-D-xylulose 5-phosphate synthase (DXPS), EC 4.1.3.37
   Glyceraldehyde 3-phosphate + H+ + Pyruvate => CO2 + 1-deoxy-D-xylulose 5-phosphate  (cytoplasm)
   Genes: 1159067.3.678.peg

2. 1-deoxy-D-xylulose reductoisomerase, reversible (DXPRIr), EC 1.1.1.267
   1-deoxy-D-xylulose 5-phosphate + H+ + NADPH <=> 2-C-methyl-D-erythritol 4-phosphate + NADP+  (cytoplasm)
   Genes: HMPREF1439_RS03630 or WP_001949774.1

3. 2-C-methyl-D-erythritol 4-phosphate cytidylyltransferase (MEPCT), EC 2.7.7.60
   2-C-methyl-D-erythritol 4-phosphate + CTP + H+ => 4-(cytidine 5-diphospho)-2-C-methyl-D-erythritol + Diphosphate  (cytoplasm)
   Genes: HMPREF1439_RS08990

4. 4-(cytidine 5-diphospho)-2-C-methyl-D-erythritol kinase (CDPMEK), EC 2.7.1.148
   4-(cytidine 5-diphospho)-2-C-methyl-D-erythritol + ATP => 2-phospho-4-(cytidine 5-diphospho)-2-C-methyl-D-erythritol + ADP + H+  (cytoplasm)
   Genes: HMPREF1439_RS02475

5. 2-C-methyl-D-erythritol 2,4-cyclodiphosphate synthase (MECDPS), EC 4.6.1.12
   2-phospho-4-(cytidine 5-diphospho)-2-C-methyl-D-erythritol => 2-C-methyl-D-erythritol 2,4-cyclodiphosphate + CMP  (cytoplasm)
   Genes: HMPREF1439_RS08990

6. 2C-methyl-D-erythritol 2,4 cyclodiphosphate dehydratase (MECDPDH2), EC 1.17.7.1
   2-C-methyl-D-erythritol 2,4-cyclodiphosphate + NADH => 1-hydroxy-2-methyl-2-(E)-butenyl 4-diphosphate + H2O + NAD+  (cytoplasm)
   Genes: HMPREF1439_RS05230

7. 1-hydroxy-2-methyl-2-(E)-butenyl 4-diphosphate reductase (dmpp) (DMPPS), EC 1.17.1.2
   1-hydroxy-2-methyl-2-(E)-butenyl 4-diphosphate + H+ + NADH => Dimethylallyl diphosphate + H2O + NAD+  (cytoplasm)
   Genes: HMPREF1439_RS07845 or WP_000403563.1

8. 4-hydroxy-3-methylbut-2-enyl diphosphate reductase (NADP), reversible (DMPPS2r), EC 1.17.1.2
   1-hydroxy-2-methyl-2-(E)-butenyl 4-diphosphate + H+ + NADPH <=> Dimethylallyl diphosphate + H2O + NADP+  (cytoplasm)
   Genes: WP_000403563.1 or HMPREF1439_RS07845

9. dimethylallyl-diphosphate:leachianone-G 2-dimethylallyltransferase (LCNGDMAT)
   Dimethylallyl diphosphate + Leachianone G <=> Diphosphate + Sophoraflavanone G  (cytoplasm)
   Genes: HMPREF1439_RS07725 or WP_025448438.1

10. 1-hydroxy-2-methyl-2-(E)-butenyl 4-diphosphate reductase (ipdp) (IPDPS), EC 1.17.1.2
   1-hydroxy-2-methyl-2-(E)-butenyl 4-diphosphate + H+ + NADH => H2O + Isopentenyl diphosphate + NAD+  (cytoplasm)
   Genes: HMPREF1439_RS07845 or WP_000403563.1

11. all-trans-Heptaprenyltransferase (HETT), EC 2.5.1.90
   all-trans-Heptaprenyl diphosphate + Isopentenyl diphosphate => all-trans-Octaprenyl diphosphate + Diphosphate  (cytoplasm)

12. trans-hexaprenyltranstransferase (HEXTT), EC 2.5.1.30
   all-trans-Hexaprenyl diphosphate + Isopentenyl diphosphate => all-trans-Heptaprenyl diphosphate + Diphosphate  (cytoplasm)

13. Hexaprenyl-pyrophosphate-synthase (IPFPHS), EC 2.5.1.83
   Farnesyl diphosphate + 3 Isopentenyl diphosphate => all-trans-Hexaprenyl diphosphate + 3 Diphosphate  (cytoplasm)

14. isopentenyl-diphosphateNAD(P)+ oxidoreductase (IPDPS2), EC 1.17.1.2
   1-hydroxy-2-methyl-2-(E)-butenyl 4-diphosphate + H+ + NADPH => H2O + Isopentenyl diphosphate + NADP+  (cytoplasm)
   Genes: WP_000403563.1 or HMPREF1439_RS07845

Genes: HMPREF1439_RS02475, HMPREF1439_RS07845, WP_000403563.1, HMPREF1439_RS03630, WP_001949774.1, 1159067.3.678.peg, HMPREF1439_RS07725, WP_025448438.1, HMPREF1439_RS05230, HMPREF1439_RS08990